# Carbon metabolism - Megalodesulfovibrio gigas
KEGG pathway dgg01200
Organism: Megalodesulfovibrio gigas (Prokaryotes > Bacteria > Thermodesulfobacteriota > Megalodesulfovibrio)
Genes are placed on KEGG's reference pathway by orthology. The organism may not use every step.
Class: Pathway map

Carbon metabolism is the most basic aspect of life. This map presents an overall view of central carbon metabolism, where the number of carbons is shown for each compound denoted by a circle, excluding a cofactor (CoA, CoM, THF, or THMPT) that is replaced by an asterisk. The map contains carbon utilization pathways of glycolysis (map00010), pentose phosphate pathway (map00030), and citrate cycle (map00020), and six known carbon fixation pathways (map00710 and map00720) as well as some pathways of methane metabolism (map00680). The six carbon fixation pathways are: (1) reductive pentose phosphate cycle (Calvin cycle) in plants and cyanobacteria that perform oxygenic photosynthesis, (2) reductive citrate cycle in photosynthetic green sulfur bacteria and some chemolithoautotrophs, (3) 3-hydroxypropionate bi-cycle in photosynthetic green nonsulfur bacteria, two variants of 4-hydroxybutyrate pathways in Crenarchaeota called (4) hydroxypropionate-hydroxybutyrate cycle and (5) dicarboxylate-hydroxybutyrate cycle, and (6) reductive acetyl-CoA pathway in methanogenic bacteria.

Pentose phosphate pathway (Pentose phosphate cycle) (module M00004, complete in this genome)
1. beta-D-Glucose 6-phosphate => D-Glucono-1,5-lactone 6-phosphate. beta-D-Glucose 6-phosphate + NADP+ <=> D-Glucono-1,5-lactone 6-phosphate + NADPH + H+ (R02736, EC 1.1.1.363, 1.1.1.49). Catalysed by glucose-6-phosphate 1-dehydrogenase: zwf (DGI_1385). Alternatively: beta-D-Glucose 6-phosphate + NAD+ <=> D-Glucono-1,5-lactone 6-phosphate + NADH + H+ (R10907, EC 1.1.1.363). Catalysed by glucose-6-phosphate 1-dehydrogenase: zwf.
2. D-Glucono-1,5-lactone 6-phosphate => 6-Phospho-D-gluconate. D-Glucono-1,5-lactone 6-phosphate + H2O <=> 6-Phospho-D-gluconate (R02035, EC 3.1.1.31). Catalysed by 6-phosphogluconolactonase: pgl (DGI_1386).
3. 6-Phospho-D-gluconate => D-Ribulose 5-phosphate. 6-Phospho-D-gluconate + NADP+ <=> D-Ribulose 5-phosphate + CO2 + NADPH + H+ (R01528, EC 1.1.1.44). Catalysed by 6-phosphogluconate dehydrogenase: gnd (DGI_1384). Alternatively: 6-Phospho-D-gluconate + NAD+ <=> D-Ribulose 5-phosphate + CO2 + NADH + H+ (R10221, EC 1.1.1.343). Catalysed by 6-phosphogluconate dehydrogenase: gnd.
4. D-Ribulose 5-phosphate <=> D-Xylulose 5-phosphate (R01529, EC 5.1.3.1). Catalysed by ribulose-phosphate 3-epimerase: rpe (DGI_1351).
5. From the product of step 3: D-Ribulose 5-phosphate <=> D-Ribose 5-phosphate. D-Ribose 5-phosphate <=> D-Ribulose 5-phosphate (R01056, EC 5.3.1.6). Catalysed by ribose 5-phosphate isomerase A: rpi (DGI_1387); ribose 5-phosphate isomerase B: DGI_3457.
6. D-Ribose 5-phosphate + D-Xylulose 5-phosphate <=> Sedoheptulose 7-phosphate + D-Glyceraldehyde 3-phosphate. Sedoheptulose 7-phosphate + D-Glyceraldehyde 3-phosphate <=> D-Ribose 5-phosphate + D-Xylulose 5-phosphate (R01641, EC 2.2.1.1). Catalysed by transketolase: tkt (DGI_1348).
7. Sedoheptulose 7-phosphate + D-Glyceraldehyde 3-phosphate <=> D-Erythrose 4-phosphate + D-Fructose 6-phosphate (R08575, EC 2.2.1.2). Catalysed by transaldolase: tal (DGI_2275).
8. D-Erythrose 4-phosphate + D-Xylulose 5-phosphate <=> D-Fructose 6-phosphate + D-Glyceraldehyde 3-phosphate. D-Fructose 6-phosphate + D-Glyceraldehyde 3-phosphate <=> D-Erythrose 4-phosphate + D-Xylulose 5-phosphate (R01067, EC 2.2.1.1). Catalysed by transketolase: tkt.
9. D-Fructose 6-phosphate <=> alpha-D-Glucose 6-phosphate. alpha-D-Glucose 6-phosphate <=> D-Fructose 6-phosphate (R13199, EC 5.3.1.9). Catalysed by glucose-6-phosphate isomerase: gpi (DGI_2341).
10. alpha-D-Glucose 6-phosphate <=> beta-D-Glucose 6-phosphate (R02739, EC 5.3.1.9). Catalysed by glucose-6-phosphate isomerase: gpi.

Glycolysis (Embden-Meyerhof pathway), glucose => pyruvate (module M00001, complete in this genome)
1. alpha-D-Glucose => alpha-D-Glucose 6-phosphate. ATP + alpha-D-Glucose <=> ADP + alpha-D-Glucose 6-phosphate (R01786, EC 2.7.1.2). Catalysed by glucokinase: gck (DGI_1383).
2. alpha-D-Glucose 6-phosphate <=> D-Fructose 6-phosphate. Reaction R13199 (gpi), as in step 9 of module M00004.
3. D-Fructose 6-phosphate => D-Fructose 1,6-bisphosphate. ATP + D-Fructose 6-phosphate <=> ADP + D-Fructose 1,6-bisphosphate (R00756, EC 2.7.1.11). Catalysed by 6-phosphofructokinase 1: pfkA (DGI_2195).
4. D-Fructose 1,6-bisphosphate <=> Glycerone phosphate + D-Glyceraldehyde 3-phosphate (R01068, EC 4.1.2.13). Catalysed by fructose-bisphosphate aldolase, class II: DGI_1695; fructose-bisphosphate aldolase, class I: DGI_0714, fbaB1 (DGI_1026); fructose-bisphosphate aldolase / 2-amino-3,7-dideoxy-D-threo-hept-6-ulosonate synthase: fbaB (DGI_0591), fbaB2 (DGI_0592).
5. Glycerone phosphate <=> D-Glyceraldehyde 3-phosphate. D-Glyceraldehyde 3-phosphate <=> Glycerone phosphate (R01015, EC 5.3.1.1). Catalysed by triosephosphate isomerase (TIM): tpi (DGI_0332).
6. D-Glyceraldehyde 3-phosphate <=> 3-Phospho-D-glyceroyl phosphate. D-Glyceraldehyde 3-phosphate + Orthophosphate + NAD+ <=> 3-Phospho-D-glyceroyl phosphate + NADH + H+ (R01061, EC 1.2.1.12). Catalysed by glyceraldehyde 3-phosphate dehydrogenase (phosphorylating): gap (DGI_2188), gap1 (DGI_2546).
7. 3-Phospho-D-glyceroyl phosphate <=> 3-Phospho-D-glycerate. ATP + 3-Phospho-D-glycerate <=> ADP + 3-Phospho-D-glyceroyl phosphate (R01512, EC 2.7.2.3). Catalysed by phosphoglycerate kinase: pgk (DGI_1347).
8. 3-Phospho-D-glycerate <=> 2-Phospho-D-glycerate. 2-Phospho-D-glycerate <=> 3-Phospho-D-glycerate (R01518, EC 5.4.2.11, 5.4.2.12). Catalysed by 2,3-bisphosphoglycerate-dependent phosphoglycerate mutase: gpmA (DGI_1753); 2,3-bisphosphoglycerate-independent phosphoglycerate mutase: gpmB (DGI_3489); 2,3-bisphosphoglycerate-independent phosphoglycerate mutase: DGI_2697.
9. 2-Phospho-D-glycerate <=> Phosphoenolpyruvate. 2-Phospho-D-glycerate <=> Phosphoenolpyruvate + H2O (R00658, EC 4.2.1.11). Catalysed by enolase 1/2/3: eno (DGI_0704).
10. Phosphoenolpyruvate => Pyruvate. ATP + Pyruvate <=> ADP + Phosphoenolpyruvate (R00200, EC 2.7.1.40). Catalysed by pyruvate kinase: pyk (DGI_0179).

Glycine cleavage system (module M00621, complete in this genome)
1. Glycine + Lipoylprotein <=> [Protein]-S8-aminomethyldihydrolipoyllysine + CO2 (R03425, EC 1.4.4.2). Catalysed by glycine cleavage system P protein (glycine dehydrogenase) subunit 1: DGI_1977; glycine cleavage system P protein (glycine dehydrogenase) subunit 2: DGI_1976.
2. [Protein]-S8-aminomethyldihydrolipoyllysine + Tetrahydrofolate <=> Dihydrolipoylprotein + 5,10-Methylenetetrahydrofolate + Ammonia (R04125, EC 2.1.2.10). Catalysed by glycine cleavage system T protein (aminomethyltransferase): gcvT (DGI_2296).
3. Dihydrolipoylprotein => Lipoylprotein. Dihydrolipoylprotein + NAD+ <=> Lipoylprotein + NADH + H+ (R03815, EC 1.8.1.4). Catalysed by dihydrolipoyl dehydrogenase: DGI_1688.
4. From the substrate of step 2: Glycine + Tetrahydrofolate => Ammonia + 5,10-Methylenetetrahydrofolate. Glycine + Tetrahydrofolate + NAD+ <=> 5,10-Methylenetetrahydrofolate + Ammonia + CO2 + NADH + H+ (R01221, EC 1.4.1.27). Catalysed by glycine cleavage system P protein (glycine dehydrogenase) subunit 1: DGI_1977; glycine cleavage system P protein (glycine dehydrogenase) subunit 2: DGI_1976; dihydrolipoyl dehydrogenase: DGI_1688; glycine cleavage system T protein (aminomethyltransferase): gcvT; glycine cleavage system H protein: DGI_1978.

Citrate cycle, first carbon oxidation, oxaloacetate => 2-oxoglutarate (module M00010, complete in this genome)
1. Oxaloacetate + Acetyl-CoA <=> Citrate. Citrate + CoA <=> Acetyl-CoA + H2O + Oxaloacetate (R00351, EC 2.3.3.1, 2.3.3.3). Catalysed by citrate synthase: gltA (DGI_1379); citrate (Re)-synthase: DGI_0640.
2. Citrate => Isocitrate. Citrate <=> cis-Aconitate + H2O (R01325, EC 4.2.1.3). Catalysed by aconitate hydratase A / 2-methylisocitrate dehydratase: aco (DGI_0463). Then: Isocitrate <=> cis-Aconitate + H2O (R01900, EC 4.2.1.3). Catalysed by aconitate hydratase A / 2-methylisocitrate dehydratase: aco. Alternatively: Citrate <=> Isocitrate (R01324, EC 4.2.1.3). Catalysed by aconitate hydratase A / 2-methylisocitrate dehydratase: aco.
3. Isocitrate => 2-Oxoglutarate. Isocitrate + NADP+ <=> Oxalosuccinate + NADPH + H+ (R01899, EC 1.1.1.42). Catalysed by isocitrate dehydrogenase: icd (DGI_1851). Then: Oxalosuccinate <=> 2-Oxoglutarate + CO2 (R00268, EC 1.1.1.42). Catalysed by isocitrate dehydrogenase: icd. Alternatively: Isocitrate + NADP+ <=> 2-Oxoglutarate + CO2 + NADPH + H+ (R00267, EC 1.1.1.42). Catalysed by isocitrate dehydrogenase: icd.

Pyruvate oxidation, pyruvate => acetyl-CoA (module M00307, complete in this genome)
1. Pyruvate + Thiamin diphosphate => 2-(alpha-Hydroxyethyl)thiamine diphosphate. Reaction R00014. No gene is listed for this step.
2. 2-(alpha-Hydroxyethyl)thiamine diphosphate + Enzyme N6-(lipoyl)lysine => [Dihydrolipoyllysine-residue acetyltransferase] S-acetyldihydrolipoyllysine + Thiamin diphosphate. Reaction R03270. No gene is listed for this step.
3. [Dihydrolipoyllysine-residue acetyltransferase] S-acetyldihydrolipoyllysine => Acetyl-CoA + Enzyme N6-(dihydrolipoyl)lysine. Reaction R02569. No gene is listed for this step.
- Alternative to steps 1-3: Pyruvate => Acetyl-CoA. Pyruvate + CoA + NAD+ <=> Acetyl-CoA + CO2 + NADH + H+ (R00209, EC 1.2.1.104). Catalysed by dihydrolipoyl dehydrogenase: DGI_1688. Alternatively: 2 Reduced ferredoxin + Acetyl-CoA + CO2 + 2 H+ <=> 2 Oxidized ferredoxin + Pyruvate + CoA (R01196, EC 1.2.7.1, 1.2.7.11). Catalysed by 2-oxoglutarate/2-oxoacid ferredoxin oxidoreductase subunit alpha: vorA (DGI_0870), porA (DGI_1713); 2-oxoglutarate/2-oxoacid ferredoxin oxidoreductase subunit beta: vorB (DGI_0871), porB (DGI_1712); pyruvate-ferredoxin/flavodoxin oxidoreductase: poR (DGI_0996). Alternatively: Pyruvate + CoA + Oxidized flavodoxin <=> Acetyl-CoA + CO2 + Reduced flavodoxin (R10866, EC 1.2.8.1). Catalysed by pyruvate-ferredoxin/flavodoxin oxidoreductase: poR.
4. Enzyme N6-(dihydrolipoyl)lysine => Enzyme N6-(lipoyl)lysine. Enzyme N6-(dihydrolipoyl)lysine + NAD+ <=> Enzyme N6-(lipoyl)lysine + NADH + H+ (R07618, EC 1.8.1.4). Catalysed by dihydrolipoyl dehydrogenase: DGI_1688.

Cysteine biosynthesis, serine => cysteine (module M00021, complete in this genome)
1. L-Serine => O-Acetyl-L-serine. L-Serine + Acetyl-CoA <=> O-Acetyl-L-serine + CoA (R00586, EC 2.3.1.30). Catalysed by serine O-acetyltransferase: cysE (DGI_0739).
2. O-Acetyl-L-serine + Hydrogen sulfide => L-Cysteine. O-Acetyl-L-serine + Hydrogen sulfide <=> L-Cysteine + Acetate (R00897, EC 2.5.1.47). Catalysed by cysteine synthase: cysK (DGI_0738).

Phosphate acetyltransferase-acetate kinase pathway, acetyl-CoA => acetate (module M00579, complete in this genome)
1. Acetyl-CoA <=> Acetyl phosphate. Acetyl-CoA + Orthophosphate <=> CoA + Acetyl phosphate (R00230, EC 2.3.1.8). Catalysed by phosphate acetyltransferase: DGI_1420.
2. Acetyl phosphate <=> Acetate. ATP + Acetate <=> ADP + Acetyl phosphate (R00315, EC 2.7.2.1). Catalysed by acetate kinase: DGI_1419.

Reductive pentose phosphate cycle (Calvin cycle) (module M00165, partly present)
1. CO2 + D-Ribulose 1,5-bisphosphate => 3-Phospho-D-glycerate. Reaction R00024. No gene is listed for this step.
2. 3-Phospho-D-glycerate <=> 3-Phospho-D-glyceroyl phosphate. Reaction R01512 (pgk), as in step 7 of module M00001.
3. 3-Phospho-D-glyceroyl phosphate <=> D-Glyceraldehyde 3-phosphate. Reaction R01061 (gap, gap1), as in step 6 of module M00001.
4. D-Glyceraldehyde 3-phosphate <=> Glycerone phosphate. Reaction R01015 (tpi), as in step 5 of module M00001.
5. D-Glyceraldehyde 3-phosphate + Glycerone phosphate <=> D-Fructose 1,6-bisphosphate. Reaction R01068 (DGI_1695, DGI_0714, fbaB1, fbaB, fbaB2), as in step 4 of module M00001.
6. D-Fructose 1,6-bisphosphate => D-Fructose 6-phosphate. D-Fructose 1,6-bisphosphate + H2O <=> D-Fructose 6-phosphate + Orthophosphate (R00762, EC 3.1.3.11). Catalysed by fructose-1,6-bisphosphatase II: glpX (DGI_3455); fructose-1,6-bisphosphatase I: fbp (DGI_2524).
7. D-Fructose 6-phosphate + D-Glyceraldehyde 3-phosphate <=> D-Erythrose 4-phosphate + D-Xylulose 5-phosphate. Reaction R01067 (tkt), as in step 8 of module M00004.
8. D-Erythrose 4-phosphate + Glycerone phosphate => Sedoheptulose 1,7-bisphosphate. Sedoheptulose 1,7-bisphosphate <=> Glycerone phosphate + D-Erythrose 4-phosphate (R01829, EC 4.1.2.13). Catalysed by fructose-bisphosphate aldolase, class II: DGI_1695; fructose-bisphosphate aldolase, class I: DGI_0714, fbaB1.
9. From the product of step 7: D-Erythrose 4-phosphate + D-Fructose 6-phosphate <=> Sedoheptulose 7-phosphate + D-Glyceraldehyde 3-phosphate. Reaction R08575 (tal), as in step 7 of module M00004.
10. From the product of step 8: Sedoheptulose 1,7-bisphosphate => Sedoheptulose 7-phosphate. Reaction R01845. No gene is listed for this step.
11. Sedoheptulose 7-phosphate + D-Glyceraldehyde 3-phosphate <=> D-Ribose 5-phosphate + D-Xylulose 5-phosphate. Reaction R01641 (tkt), as in step 6 of module M00004.
12. D-Ribose 5-phosphate <=> D-Ribulose 5-phosphate. Reaction R01056 (rpi, DGI_3457), as in step 5 of module M00004.
13. From the product of step 11: D-Xylulose 5-phosphate <=> D-Ribulose 5-phosphate. Reaction R01529 (rpe), as in step 4 of module M00004.
14. D-Ribulose 5-phosphate => D-Ribulose 1,5-bisphosphate. Reaction R01523. No gene is listed for this step.

Further reactions
- Acetyl-CoA => Malonyl-CoA. ATP + Acetyl-CoA + HCO3- <=> ADP + Orthophosphate + Malonyl-CoA (R00742, EC 6.4.1.2). Catalysed by acetyl-CoA carboxylase carboxyl transferase subunit alpha: DGI_3443.
- Fumarate <=> (S)-Malate. (S)-Malate <=> Fumarate + H2O (R01082, EC 4.2.1.2). Catalysed by fumarate hydratase subunit alpha: fumA (DGI_1571); fumarate hydratase subunit beta: fumC (DGI_1573).
- Pyruvate => Phosphoenolpyruvate. ATP + Pyruvate + H2O <=> AMP + Phosphoenolpyruvate + Orthophosphate (R00199, EC 2.7.9.2). Catalysed by pyruvate, water dikinase: ppdK (DGI_2250), DGI_2938, DGI_2942, DGI_3042, DGI_3046.
- Pyruvate => Oxaloacetate. ATP + Pyruvate + HCO3- <=> ADP + Orthophosphate + Oxaloacetate (R00344, EC 6.4.1.1). Catalysed by pyruvate carboxylase: pycB (DGI_3402).
- Succinyl-CoA <=> 2-Oxoglutarate. 2 Reduced ferredoxin + Succinyl-CoA + CO2 + 2 H+ <=> 2 Oxidized ferredoxin + 2-Oxoglutarate + CoA (R01197, EC 1.2.7.11, 1.2.7.3). Catalysed by 2-oxoglutarate/2-oxoacid ferredoxin oxidoreductase subunit alpha: vorA, porA; 2-oxoglutarate/2-oxoacid ferredoxin oxidoreductase subunit beta: vorB, porB; 2-oxoglutarate ferredoxin oxidoreductase subunit delta: vorC (DGI_0869); 2-oxoglutarate ferredoxin oxidoreductase subunit gamma: vorG (DGI_0872).
- Hydrogen peroxide => Oxygen. 2 Hydrogen peroxide <=> Oxygen + 2 H2O (R00009, EC 1.11.1.6). Catalysed by catalase: cat (DGI_2858).
- Glycine => L-Serine. 5,10-Methylenetetrahydrofolate + Glycine + H2O <=> Tetrahydrofolate + L-Serine (R00945, EC 2.1.2.1). Catalysed by glycine hydroxymethyltransferase: DGI_1912.
- D-Glycerate => 2-Phospho-D-glycerate. D-Glycerate + ATP <=> 2-Phospho-D-glycerate + ADP (R08572, EC 2.7.1.165). Catalysed by glycerate 2-kinase: DGI_2431.
- CO2 <=> Formylmethanofuran. Formylmethanofuran + 2 Oxidized ferredoxin + H2O <=> Methanofuran + 2 Reduced ferredoxin + CO2 + 2 H+ (R03015, EC 1.2.7.12). Catalysed by formylmethanofuran dehydrogenase subunit E: DGI_0631, DGI_3088.
- Coenzyme M 7-mercaptoheptanoylthreonine-phosphate heterodisulfide => Coenzyme B + Coenzyme M. Coenzyme B + Coenzyme M + 2 Oxidized ferredoxin <=> Coenzyme M 7-mercaptoheptanoylthreonine-phosphate heterodisulfide + 2 Reduced ferredoxin + 2 H+ (R11931, EC 1.8.7.3). Catalysed by heterodisulfide reductase subunit A2: hdrA (DGI_1050); heterodisulfide reductase subunit B2: hdrB (DGI_1049); heterodisulfide reductase subunit C2: hdrC (DGI_1048).
- Coenzyme M 7-mercaptoheptanoylthreonine-phosphate heterodisulfide => Coenzyme B + Coenzyme M. Coenzyme B + Coenzyme M + 2 Coenzyme F420 + 2 Reduced ferredoxin + 2 H+ <=> Coenzyme M 7-mercaptoheptanoylthreonine-phosphate heterodisulfide + 2 Reduced coenzyme F420 + 2 Oxidized ferredoxin (R11928, EC 1.8.98.4). Catalysed by heterodisulfide reductase subunit A2: hdrA; heterodisulfide reductase subunit B2: hdrB; heterodisulfide reductase subunit C2: hdrC.
- Coenzyme M 7-mercaptoheptanoylthreonine-phosphate heterodisulfide => Coenzyme B + Coenzyme M. Coenzyme B + Coenzyme M + 2 Reduced ferredoxin + 2 H+ <=> Coenzyme M 7-mercaptoheptanoylthreonine-phosphate heterodisulfide + 2 Oxidized ferredoxin + 2 Hydrogen (R11943, EC 1.8.98.5). Catalysed by heterodisulfide reductase subunit A2: hdrA; heterodisulfide reductase subunit B2: hdrB; heterodisulfide reductase subunit C2: hdrC; F420-non-reducing hydrogenase iron-sulfur subunit: floxD (DGI_1051).
- Coenzyme M 7-mercaptoheptanoylthreonine-phosphate heterodisulfide => Coenzyme B + Coenzyme M. Coenzyme B + Coenzyme M + 2 Reduced ferredoxin + 2 CO2 + 2 H+ <=> Coenzyme M 7-mercaptoheptanoylthreonine-phosphate heterodisulfide + 2 Oxidized ferredoxin + 2 Formate (R11944, EC 1.8.98.6). Catalysed by formate dehydrogenase (coenzyme F420) beta subunit: floxC (DGI_1052); heterodisulfide reductase subunit A2: hdrA; heterodisulfide reductase subunit B2: hdrB; heterodisulfide reductase subunit C2: hdrC; F420-non-reducing hydrogenase iron-sulfur subunit: floxD.
- Acetate => Acetyl-CoA. ATP + Acetate + CoA <=> AMP + Diphosphate + Acetyl-CoA (R00235, EC 6.2.1.1). Catalysed by acetyl-CoA synthetase: DGI_0581, DGI_1438, DGI_1737.
- CO2 <=> CO. CO + H2O + 2 Oxidized ferredoxin <=> CO2 + 2 Reduced ferredoxin + 2 H+ (R07157, EC 1.2.7.4). Catalysed by anaerobic carbon-monoxide dehydrogenase iron sulfur subunit: DGI_2741.
- 10-Formyltetrahydrofolate => 5,10-Methenyltetrahydrofolate. 5,10-Methenyltetrahydrofolate + H2O <=> 10-Formyltetrahydrofolate + H+ (R01655, EC 3.5.4.9). Catalysed by methylenetetrahydrofolate dehydrogenase (NADP+) / methenyltetrahydrofolate cyclohydrolase: folD (DGI_0702).
- 5,10-Methenyltetrahydrofolate => 5,10-Methylenetetrahydrofolate. 5,10-Methylenetetrahydrofolate + NADP+ <=> 5,10-Methenyltetrahydrofolate + NADPH (R01220, EC 1.5.1.5). Catalysed by methylenetetrahydrofolate dehydrogenase (NADP+) / methenyltetrahydrofolate cyclohydrolase: folD.
- 5,10-Methylenetetrahydrofolate => 5-Methyltetrahydrofolate. 5-Methyltetrahydrofolate + NAD+ <=> 5,10-Methylenetetrahydrofolate + NADH + H+ (R07168, EC 1.5.1.54). Catalysed by methylenetetrahydrofolate reductase (NADH): metF (DGI_0415).
- (S)-Malate <=> Pyruvate + CO2. (S)-Malate + NADP+ <=> Pyruvate + CO2 + NADPH + H+ (R00216, EC 1.1.1.40). Catalysed by malate dehydrogenase (oxaloacetate-decarboxylating)(NADP+): mdh (DGI_1574).
- O-Phospho-L-serine => L-Serine. O-Phospho-L-serine + H2O <=> L-Serine + Orthophosphate (R00582, EC 3.1.3.3). Catalysed by phosphoserine phosphatase: DGI_0146.
- D-Ribose 5-phosphate <=> 5-Phospho-alpha-D-ribose 1-diphosphate. ATP + D-Ribose 5-phosphate <=> AMP + 5-Phospho-alpha-D-ribose 1-diphosphate (R01049, EC 2.7.6.1). Catalysed by ribose-phosphate pyrophosphokinase: prsA (DGI_3390).
- (Z)-But-2-ene-1,2,3-tricarboxylate <=> (2S,3R)-3-Hydroxybutane-1,2,3-tricarboxylate. (2S,3R)-3-Hydroxybutane-1,2,3-tricarboxylate <=> (Z)-But-2-ene-1,2,3-tricarboxylate + H2O (R04425, EC 4.2.1.99). Catalysed by aconitate hydratase A / 2-methylisocitrate dehydratase: aco.
- (S)-Malate <=> Acetyl-CoA + Glyoxylate. (S)-Malate + CoA <=> Acetyl-CoA + H2O + Glyoxylate (R00472, EC 2.3.3.9). Catalysed by malate synthase: glcB (DGI_2708).
- D-Glyceraldehyde => D-Glycerate. D-Glyceraldehyde + H2O + Oxidized ferredoxin <=> D-Glycerate + H+ + Reduced ferredoxin (R08571, EC 1.2.7.5). Catalysed by aldehyde:ferredoxin oxidoreductase: afor (DGI_1056), DGI_1447, DGI_3127.
- 2-Oxoglutarate => Succinyl-CoA. 2-Oxoglutarate + CoA + NAD+ <=> Succinyl-CoA + CO2 + NADH + H+ (R08549, EC 1.2.1.105). Catalysed by dihydrolipoyl dehydrogenase: DGI_1688.
- alpha-D-Glucose 6-phosphate <=> beta-D-Fructose 6-phosphate (R02740, EC 5.3.1.9). Catalysed by glucose-6-phosphate isomerase: gpi.
- L-Serine => Ammonia + Pyruvate. L-Serine <=> Pyruvate + Ammonia (R00220, EC 4.3.1.17). Catalysed by L-serine dehydratase: DGI_2887.
- Formylmethanofuran => Formate. Formylmethanofuran + H2O <=> Formate + Methanofuran (R08060, EC 1.2.7.12). Catalysed by formylmethanofuran dehydrogenase subunit E: DGI_0631, DGI_3088.
- Formate => CO2. Formate + NAD+ <=> H+ + CO2 + NADH (R00519, EC 1.17.1.9). Catalysed by formate dehydrogenase major subunit: fdhA (DGI_1366), fdnG (DGI_3334); formate dehydrogenase iron-sulfur subunit: fdhB (DGI_1364), DGI_3335.
- Formate => CO2. Formate + Coenzyme F420 <=> CO2 + Reduced coenzyme F420 (R10797, EC 1.17.98.3). Catalysed by formate dehydrogenase (coenzyme F420) beta subunit: floxC.

Modules complete in this genome
- Cysteine biosynthesis, serine => cysteine (M00021)
- Citrate cycle, first carbon oxidation, oxaloacetate => 2-oxoglutarate (M00010)
- Glycolysis, core module involving three-carbon compounds (M00002)
- Pentose phosphate pathway (Pentose phosphate cycle) (M00004)
- PRPP biosynthesis, ribose-5P => PRPP (M00005)
- Pentose phosphate pathway, oxidative phase, glucose-6P => ribulose-5P (M00006)
- Glycolysis (Embden-Meyerhof pathway), glucose => pyruvate (M00001)
- Pentose phosphate pathway, non-oxidative phase, fructose-6P => ribose-5P (M00007)
- Glycine cleavage system (M00621)
- Phosphate acetyltransferase-acetate kinase pathway, acetyl-CoA => acetate (M00579)
- Pyruvate oxidation, pyruvate => acetyl-CoA (M00307)
